EMBL GEMs Lactobacillus sanfranciscensis TMW 1 1304: Amino Acid Metabolism
Organism: Lactobacillus sanfranciscensis TMW 1 1304
3 reactions.
The model file names no subsystems; reactions are grouped by the subsystem or pathway that their identifiers have in BiGG, VMH, KEGG or MetaCyc, so a group may be only a fragment of its pathway.

- L-Aspartate 4-semialdehyde + H+ + NADPH + Putrescine -> H2O + NADP+ + Carboxyspermidine in the cytosol. Carboxyspermidine dehydrogenase (EC 1.5.1.43), no gene assigned.
- H+ + Carboxyspermidine -> CO2 + Spermidine in the cytosol. Carboxynorspermidine decarboxylase (EC 4.1.1.96), no gene assigned.
- Glyceraldehyde 3-phosphate + L-Glutamine + Alpha-D-Ribose 5-phosphate -> L-Glutamate + H+ + 3 H2O + Phosphate + Pyridoxal 5'-phosphate in the cytosol. Pyridoxal-5-phosphate synthase, no gene assigned.